Amino Acid Metabolism in an organism or community that the file does not name
Subsystem of NT5076 (franciscozorrilla/melanie_screen_GEMs), a genome-scale metabolic model of an organism or community that the file does not name. It holds 5 reactions and 6 genes.
The model file names no subsystems; reactions are grouped by the subsystem or pathway that their identifiers have in BiGG, VMH, KEGG or MetaCyc, so a group may be only a fragment of its pathway.

- ATP + Coenzyme A + 4-Hydroxyphenylacetate -> AMP + Diphosphate + 4 Hydroxyphenylacetyl CoA C29H42N7O18P3S in the cytosol. Phenylacetate-CoA ligase (hydroxyphenylacetate) (EC 6.2.1.-), encoded by NZ_AAXA02000015_1_18 or NZ_AAXA02000015_1_74.
- ATP + Coenzyme A + Indole 3 acetate -> AMP + Diphosphate + S-2-(indol-3-yl)acetyl-CoA in the cytosol. Phenylacetate-CoA ligase (indoleacetate), encoded by NZ_AAXA02000015_1_18 or NZ_AAXA02000015_1_74.
- Glyceraldehyde 3-phosphate + L-Glutamine + Alpha-D-Ribose 5-phosphate -> L-Glutamate + H+ + 3 H2O + Phosphate + Pyridoxal 5'-phosphate in the cytosol. Pyridoxal-5-phosphate synthase, encoded by NZ_AAXA02000015_1_183 and NZ_AAXA02000015_1_184.
- N2-Acetyl-L-ornithine + L-Glutamate <-> N-Acetyl-L-glutamate + Ornithine in the cytosol. Ornithine transacetylase (EC 2.3.1.35), encoded by NZ_AAXA02000008_1_86 or NZ_AAXA02000015_1_301.
- L-Homoserine + O-Phospho-L-serine -> O-Phospho-L-homoserine + L-Serine in the cytosol. Phosphoserine:homoserine phosphotransferase, no gene assigned.